1196171.3 (emmamglass/PATHGENN): Pentose and glucuronate interconversions
Organism: Listeria monocytogenes serotype 4b str. 02-1103
7 reactions and 9 genes.
The model file names no subsystems; reactions are grouped by the subsystem or pathway that their identifiers have in BiGG, VMH, KEGG or MetaCyc, so a group may be only a fragment of its pathway.
Gene identifiers with a prefix, such as lmf:LMOf2365_1100, appear to be sequence matches in KEGG and can belong to other species.

- Ribitol 5-phosphate + CTP <-> CDP-ribitol + PPi in the cytosol. CTP:D-ribitol-5-phosphate cytidylyltransferase (EC 2.7.7.40), encoded by lmf:LMOf2365_1100.
- NADP + Ribitol 5-phosphate <-> NADPH + H+ + D-Ribulose5-phosphate in the cytosol. D-Ribitol-5-phosphate:NADP+ 2-oxidoreductase (EC 1.1.1.137, 1.1.1.405), encoded by lmf:LMOf2365_1101.
- beta-D-Xylose + NADP <-> D-Xylonolactone + NADPH + H+ in the cytosol. D-xylose:NADP+ 1-oxidoreductase (EC 1.1.1.179), encoded by ppeo:ABE82_04575.
- Xylitol + NAD <-> D-Lyxulose + NADH + H+ in the cytosol. 2,3-cis-polyol(DPN) dehydrogenase (C3-5) (EC 1.1.1.9), encoded by lmf:LMOf2365_2644 or lmf:LMOf2365_2643 or lmf:LMOf2365_0535.
- L-Lyxulose + ATP <-> ADP + H+ + L-Xylulose 1-phosphate in the cytosol. Atp:L-Xylulose 1-Phosphotransferase (EC 2.7.1.5), encoded by lmf:LMOf2365_2839.
- L-Xylulose 1-phosphate <-> Glycerone-phosphate + Glycolaldehyde in the cytosol. L-Xylulose 1-Phosphate Glycolaldehyde-Lyase (Glycerone-Phosphate-Forming) (EC 4.1.2.19), encoded by lmf:LMOf2365_2837.
- UTP + Glucose-1-phosphate <-> PPi + UDP-glucose in the cytosol. GALU (EC 2.7.7.9), encoded by lmf:LMOf2365_1099.